One subsystem of GCF_002393265.1 (allons42/eBiota), a genome-scale metabolic model of an organism or community that the file does not name: 14 reactions and 12 genes.
The model file names no subsystems; reactions are grouped by the subsystem or pathway that their identifiers have in BiGG, VMH, KEGG or MetaCyc, so a group may be only a fragment of its pathway.

- ATP [cytosol] + H2O [cytosol] + Calcium [extracellular space] -> ADP [cytosol] + Calcium [cytosol] + H+ [cytosol] + Phosphate [cytosol]. Calcium transport via ABC system (EC 3.6.3.8), encoded by WP_016608271.1.
- Glycerol 3-phosphate + Ubiquinone-8 -> Dihydroxyacetone phosphate + Ubiquinol-8 in the cytosol. Glycerol-3-phosphate dehydrogenase (ubiquinone-8), encoded by WP_096742274.1.
- 2-Demethylmenaquinone 8 + Glycerol 3-phosphate -> 2-Demethylmenaquinol 8 + Dihydroxyacetone phosphate in the cytosol. Glycerol-3-phosphate dehydrogenase (demethylmenaquinone-8) (EC 1.1.99.5), encoded by WP_096742274.1.
- H+ + Nicotinamide adenine dinucleotide - reduced + Ubiquinone-8 -> Nicotinamide adenine dinucleotide + Ubiquinol-8 in the cytosol. NADH dehydrogenase (ubiquinone-8 ), encoded by WP_096741662.1 and WP_096742027.1.
- 2-Demethylmenaquinone 8 [cytosol] + 3.8 H+ [cytosol] + Nicotinamide adenine dinucleotide - reduced [cytosol] -> 2-Demethylmenaquinol 8 [cytosol] + Nicotinamide adenine dinucleotide [cytosol] + 2.8 H+ [extracellular space]. NADH dehydrogenase (demethylmenaquinone-8 & 2.8 protons) (EC 1.6.5.3), encoded by WP_096741662.1 and WP_096742027.1.
- 2-Demethylmenaquinone 8 + H+ + Nicotinamide adenine dinucleotide - reduced -> 2-Demethylmenaquinol 8 + Nicotinamide adenine dinucleotide in the cytosol. NADH dehydrogenase (demethylmenaquinone-8 & 0 protons), encoded by WP_096741662.1 and WP_096742027.1.
- H+ + Nicotinamide adenine dinucleotide phosphate - reduced + Ubiquinone-8 -> Nicotinamide adenine dinucleotide phosphate + Ubiquinol-8 in the cytosol. NADPH Quinone Reductase (Ubiquinone-8), encoded by WP_096741506.1.
- H+ + Nicotinamide adenine dinucleotide phosphate - reduced + Ubiquinone -> Nicotinamide adenine dinucleotide phosphate + Ubiquinol in the cytosol. QRr, encoded by WP_096741506.1.
- H+ + Nicotinamide adenine dinucleotide phosphate - reduced + Oxidized thioredoxin -> Nicotinamide adenine dinucleotide phosphate + Reduced thioredoxin in the cytosol. Thioredoxin reductase (NADPH) (EC 1.8.1.9), encoded by WP_005225695.1 or WP_005228645.1 or WP_010748839.1 or WP_015509534.1 or WP_026008043.1 or WP_096742650.1.
- 2 H+ [cytosol] + Menaquinol 8 [cytosol] + 0.5 O2 [cytosol] -> H2O [cytosol] + Menaquinone 8 [cytosol] + 2 H+ [periplasm]. Cytochrome oxidase bd (menaquinol-8: 2 protons) (periplasm), encoded by WP_086293526.1.
- 2 H+ [cytosol] + Menaquinone 8 [cytosol] + Formate [periplasm] -> CO2 [cytosol] + Menaquinol 8 [cytosol] + H+ [periplasm]. Formate Dehydrogenase (menaquinone-8) (periplasm) (EC 1.2.2.1), no gene assigned.
- Glycerol 3-phosphate + Menaquinone 8 -> Dihydroxyacetone phosphate + Menaquinol 8 in the cytosol. Glycerol-3-phosphate dehydrogenase (menaquinone-8), encoded by WP_096742274.1.
- H+ + Menaquinone 8 + Nicotinamide adenine dinucleotide - reduced -> Menaquinol 8 + Nicotinamide adenine dinucleotide in the cytosol. NADH dehydrogenase (menaquinone-8 & 0 protons), encoded by WP_096741662.1 and WP_096742027.1.
- 3 H+ [cytosol] + Menaquinone 8 [cytosol] + Nicotinamide adenine dinucleotide - reduced [cytosol] -> Menaquinol 8 [cytosol] + Nicotinamide adenine dinucleotide [cytosol] + 2 H+ [extracellular space]. NADH dehydrogenase (menaquinone-8 & 2 protons) (EC 1.6.5.3), encoded by WP_096741662.1 and WP_096742027.1.

Genes: WP_016608271.1, WP_086293526.1, WP_096742274.1, WP_096741662.1, WP_096742027.1, WP_096741506.1, WP_005225695.1, WP_005228645.1, WP_010748839.1, WP_015509534.1, WP_026008043.1, WP_096742650.1

Subsystem: Oxidative Phosphorylation